clo.ace.001 (qks1lver/mass): Citrate Cycle (TCA Cycle)
Organism: Clostridium acetobutylicum ATCC 824
8 reactions and 6 genes.

1. malate dehydrogenase, EC 1.1.1.37
   Oxaloacetate + 1.01 H+ + NADH → NAD+ + (S)-Malate  (cytoplasm)
   Genes: CAC0566

2. fumarate hydratase, EC 4.2.1.2
   (S)-Malate → 0.01 H+ + H2O + Fumarate  (cytoplasm)
   Genes: CAC3090|CAC3091

3. aconitate hydratase, EC 4.2.1.3
   Citrate → Isocitrate  (cytoplasm)
   Genes: CAC0971

4. isocitrate dehydrogenase (NAD+)|isocitrate---homoisocitrate dehydrogenase, EC 1.1.1.41, 1.1.1.286
   NAD+ + Isocitrate → 0.02 H+ + 2-Oxoglutarate + CO2 + NADH  (cytoplasm)
   Genes: CAC0972

5. 2-oxoglutarate synthase, EC 1.2.7.3
   2-Oxoglutarate + CoA + Oxidized ferredoxin → H+ + CO2 + Succinyl-CoA + Reduced ferredoxin  (cytoplasm)
   Genes: CAC2458|CAC2459

6. Unassigned, EC 1.2.7.-
   Succinyl-CoA + Oxidized ferredoxin → 2.96 H+ + CoA + Succinate + Reduced ferredoxin  (cytoplasm)
   Genes: CAC2229

7. aconitate hydratase|citrate dehydratase, EC 4.2.1.3, 4.2.1.4
   0.01 H+ + Citrate → H2O + cis-Aconitate  (cytoplasm)
   Genes: CAC0971

8. aconitate hydratase, EC 4.2.1.3
   H2O + cis-Aconitate → 0.01 H+ + Isocitrate  (cytoplasm)
   Genes: CAC0971